universe_draft (cdanielmachado/carveme): Transport, Inner Membrane (part 3 of 3)
Organism: an organism or community that the file does not name
442 reactions.
The model file names no subsystems; reactions are grouped by the subsystem or pathway that their identifiers have in BiGG, VMH, KEGG or MetaCyc, so a group may be only a fragment of its pathway.

- ATP [cytosol] + H2O [cytosol] + Phosphatidylethanolamine (ditetradec-7-enoyl, n-C14:1) [cytosol] <=> ADP [cytosol] + H+ [cytosol] + Phosphate [cytosol] + Phosphatidylethanolamine (ditetradec-7-enoyl, n-C14:1) [periplasm]. Phosphatidylethanolamine transport via ABC system (n-C14:1, periplasm), no gene assigned.
- ATP [cytosol] + H2O [cytosol] + Phosphatidylethanolamine (dihexadecanoyl, n-C16:0) [cytosol] <=> ADP [cytosol] + H+ [cytosol] + Phosphate [cytosol] + Phosphatidylethanolamine (dihexadecanoyl, n-C16:0) [periplasm]. Phosphatidylethanolamine transport via ABC system (n-C16:0, periplasm), no gene assigned.
- ATP [cytosol] + H2O [cytosol] + Phosphatidylethanolamine (dihexadec-9enoyl, n-C16:1) [cytosol] <=> ADP [cytosol] + H+ [cytosol] + Phosphate [cytosol] + Phosphatidylethanolamine (dihexadec-9enoyl, n-C16:1) [periplasm]. Phosphatidylethanolamine transport via ABC system (n-C16:1, periplasm), no gene assigned.
- ATP [cytosol] + H2O [cytosol] + Phosphatidylethanolamine (dioctadecanoyl, n-C18:0) [cytosol] <=> ADP [cytosol] + H+ [cytosol] + Phosphate [cytosol] + Phosphatidylethanolamine (dioctadecanoyl, n-C18:0) [periplasm]. Phosphatidylethanolamine transport via ABC system (n-C18:0, periplasm), no gene assigned.
- ATP [cytosol] + H2O [cytosol] + Phosphatidylethanolamine (dioctadec-11-enoyl, n-C18:1) [cytosol] <=> ADP [cytosol] + H+ [cytosol] + Phosphate [cytosol] + Phosphatidylethanolamine (dioctadec-11-enoyl, n-C18:1) [periplasm]. Phosphatidylethanolamine transport via ABC system (n-C18:1, periplasm), no gene assigned.
- Phosphate [cytosol] + Phosphoenolpyruvate [periplasm] <=> Phosphoenolpyruvate [cytosol] + Phosphate [periplasm]. Phosphoenolpyruvate phosphate antiporter periplasm, no gene assigned.
- ATP [cytosol] + H2O [cytosol] + Phosphatidylglycerol (didodecanoyl, n-C12:0) [cytosol] <=> ADP [cytosol] + H+ [cytosol] + Phosphate [cytosol] + Phosphatidylglycerol (didodecanoyl, n-C12:0) [periplasm]. Phosphatidylglycerol transport via ABC system (n-C12:0, periplasm), no gene assigned.
- ATP [cytosol] + H2O [cytosol] + Phosphatidylglycerol (ditetradecanoyl, n-C14:0) [cytosol] <=> ADP [cytosol] + H+ [cytosol] + Phosphate [cytosol] + Phosphatidylglycerol (ditetradecanoyl, n-C14:0) [periplasm]. Phosphatidylglycerol transport via ABC system (n-C14:0, periplasm), no gene assigned.
- ATP [cytosol] + H2O [cytosol] + Phosphatidylglycerol (ditetradec-7-enoyl, n-C14:1) [cytosol] <=> ADP [cytosol] + H+ [cytosol] + Phosphate [cytosol] + Phosphatidylglycerol (ditetradec-7-enoyl, n-C14:1) [periplasm]. Phosphatidylglycerol transport via ABC system (n-C14:1, periplasm), no gene assigned.
- ATP [cytosol] + H2O [cytosol] + Phosphatidylglycerol (dihexadecanoyl, n-C16:0) [cytosol] <=> ADP [cytosol] + H+ [cytosol] + Phosphate [cytosol] + Phosphatidylglycerol (dihexadecanoyl, n-C16:0) [periplasm]. Phosphatidylglycerol transport via ABC system (n-C16:0, periplasm), no gene assigned.
- ATP [cytosol] + H2O [cytosol] + Phosphatidylglycerol (dihexadec-9-enoyl, n-C16:1) [cytosol] <=> ADP [cytosol] + H+ [cytosol] + Phosphate [cytosol] + Phosphatidylglycerol (dihexadec-9-enoyl, n-C16:1) [periplasm]. Phosphatidylglycerol transport via ABC system (n-C16:1, periplasm), no gene assigned.
- ATP [cytosol] + H2O [cytosol] + Phosphatidylglycerol (dioctadecanoyl, n-C18:0) [cytosol] <=> ADP [cytosol] + H+ [cytosol] + Phosphate [cytosol] + Phosphatidylglycerol (dioctadecanoyl, n-C18:0) [periplasm]. Phosphatidylglycerol transport via ABC system (n-C18:0, periplasm), no gene assigned.
- ATP [cytosol] + H2O [cytosol] + Phosphatidylglycerol (dioctadec-11-enoyl, n-C18:1) [cytosol] <=> ADP [cytosol] + H+ [cytosol] + Phosphate [cytosol] + Phosphatidylglycerol (dioctadec-11-enoyl, n-C18:1) [periplasm]. Phosphatidylglycerol transport via ABC system (n-C18:1, periplasm), no gene assigned.
- ATP [cytosol] + H2O [cytosol] + Phosphatidylglycerophosphate (didodecanoyl, n-C12:0) [cytosol] <=> ADP [cytosol] + H+ [cytosol] + Phosphate [cytosol] + Phosphatidylglycerophosphate (didodecanoyl, n-C12:0) [periplasm]. Phosphatidylglycerophosphate transport via ABC system (n-C12:0, periplasm), no gene assigned.
- ATP [cytosol] + H2O [cytosol] + Phosphatidylglycerophosphate (ditetradecanoyl, n-C14:0) [cytosol] <=> ADP [cytosol] + H+ [cytosol] + Phosphate [cytosol] + Phosphatidylglycerophosphate (ditetradecanoyl, n-C14:0) [periplasm]. Phosphatidylglycerophosphate transport via ABC system (n-C14:0, periplasm), no gene assigned.
- ATP [cytosol] + H2O [cytosol] + Phosphatidylglycerophosphate (ditetradec-7-enoyl, n-C14:1) [cytosol] <=> ADP [cytosol] + H+ [cytosol] + Phosphate [cytosol] + Phosphatidylglycerophosphate (ditetradec-7-enoyl, n-C14:1) [periplasm]. Phosphatidylglycerophosphate transport via ABC system (n-C14:1, periplasm), no gene assigned.
- ATP [cytosol] + H2O [cytosol] + Phosphatidylglycerophosphate (dihexadecanoyl, n-C16:0) [cytosol] <=> ADP [cytosol] + H+ [cytosol] + Phosphate [cytosol] + Phosphatidylglycerophosphate (dihexadecanoyl, n-C16:0) [periplasm]. Phosphatidylglycerophosphate transport via ABC system (n-C16:0, periplasm), no gene assigned.
- ATP [cytosol] + H2O [cytosol] + Phosphatidylglycerophosphate (dihexadec-9-enoyl, n-C16:1) [cytosol] <=> ADP [cytosol] + H+ [cytosol] + Phosphate [cytosol] + Phosphatidylglycerophosphate (dihexadec-9-enoyl, n-C16:1) [periplasm]. Phosphatidylglycerophosphate transport via ABC system (n-C16:1, periplasm), no gene assigned.
- ATP [cytosol] + H2O [cytosol] + Phosphatidylglycerophosphate (dioctadecanoyl, n-C18:0) [cytosol] <=> ADP [cytosol] + H+ [cytosol] + Phosphate [cytosol] + Phosphatidylglycerophosphate (dioctadecanoyl, n-C18:0) [periplasm]. Phosphatidylglycerophosphate transport via ABC system (n-C18:0, periplasm), no gene assigned.
- ATP [cytosol] + H2O [cytosol] + Phosphatidylglycerophosphate (dioctadec-11-enoyl, n-C18:1) [cytosol] <=> ADP [cytosol] + H+ [cytosol] + Phosphate [cytosol] + Phosphatidylglycerophosphate (dioctadec-11-enoyl, n-C18:1) [periplasm]. Phosphatidylglycerophosphate transport via ABC system (n-C18:1, periplasm), no gene assigned.
- ATP [cytosol] + H2O [cytosol] + Protoheme [cytosol] <=> ADP [cytosol] + H+ [cytosol] + Phosphate [cytosol] + Protoheme [periplasm]. Protoheme transport via ABC system (periplasm) (EC 3.6.3.41), no gene assigned.
- H+ [periplasm] + Phenol [periplasm] <=> H+ [cytosol] + Phenol [cytosol]. Phenol transport in via proton symport (periplasm), no gene assigned.
- H+ [periplasm] + L-Phenylalanine [periplasm] <=> H+ [cytosol] + L-Phenylalanine [cytosol]. L-phenylalanine reversible transport via proton symport (periplasm), no gene assigned.
- 3 Sodium [periplasm] + Phosphate [periplasm] <=> 3 Sodium [cytosol] + Phosphate [cytosol]. Phosphate transport in via three Na+ symporter (periplasm), no gene assigned.
- Sodium [periplasm] + (R)-Pantothenate [periplasm] <=> Sodium [cytosol] + (R)-Pantothenate [cytosol]. Pantothenate sodium symporter (periplasm), no gene assigned.
- H2O [cytosol] + Diphosphate [cytosol] <=> 2 Phosphate [cytosol] + H+ [periplasm]. Inorganic diphosphatase (one proton translocation) (periplasm) (EC 3.6.1.1), no gene assigned.
- Propanal [cytosol] <=> Propanal [periplasm]. Propanal transport via channel (periplasm), no gene assigned.
- H+ [periplasm] + Propionate (n-C3:0) [periplasm] <=> H+ [cytosol] + Propionate (n-C3:0) [cytosol]. H+/Propionate symporter (periplasm), no gene assigned.
- Sodium [periplasm] + Propionate (n-C3:0) [periplasm] <=> Sodium [cytosol] + Propionate (n-C3:0) [cytosol]. Na+/Propionate symporter (periplasm), no gene assigned.
- H+ [periplasm] + 1-Propanol [periplasm] <=> H+ [cytosol] + 1-Propanol [cytosol]. Propanol transport in via proton symport (periplasm), no gene assigned.
- H+ [periplasm] + Phenylpropanoate [periplasm] <=> H+ [cytosol] + Phenylpropanoate [cytosol]. 3-phenylpropionate transport via proton symport, reversible (periplasm), no gene assigned.
- ATP [cytosol] + H2O [cytosol] + L-Proline [periplasm] <=> ADP [cytosol] + H+ [cytosol] + Phosphate [cytosol] + L-Proline [cytosol]. L-proline transport via ABC system (periplasm), no gene assigned.
- H+ [periplasm] + L-Proline [periplasm] <=> H+ [cytosol] + L-Proline [cytosol]. L-proline reversible transport via proton symport (periplasm), no gene assigned.
- Sodium [periplasm] + L-Proline [periplasm] <=> Sodium [cytosol] + L-Proline [cytosol]. Na+/Proline-L symporter (periplasm), no gene assigned.
- ATP [cytosol] + H2O [cytosol] + L-Prolinylglycine [periplasm] <=> ADP [cytosol] + H+ [cytosol] + Phosphate [cytosol] + L-Prolinylglycine [cytosol]. L-Prolinylglycine (Pro-Gly) transport via ABC system (periplasm), no gene assigned.
- ATP [cytosol] + H2O [cytosol] + Phosphatidylserine (didodecanoyl, n-C12:0) [cytosol] <=> ADP [cytosol] + H+ [cytosol] + Phosphate [cytosol] + Phosphatidylserine (didodecanoyl, n-C12:0) [periplasm]. Phosphatidylserine transport via ABC system (n-C12:0, periplasm), no gene assigned.
- ATP [cytosol] + H2O [cytosol] + Phosphatidylserine (ditetradecanoyl, n-C14:0) [cytosol] <=> ADP [cytosol] + H+ [cytosol] + Phosphate [cytosol] + Phosphatidylserine (ditetradecanoyl, n-C14:0) [periplasm]. Phosphatidylserine transport via ABC system (n-C14:0, periplasm), no gene assigned.
- ATP [cytosol] + H2O [cytosol] + Phosphatidylserine (ditetradec-7-enoyl, n-C14:1) [cytosol] <=> ADP [cytosol] + H+ [cytosol] + Phosphate [cytosol] + Phosphatidylserine (ditetradec-7-enoyl, n-C14:1) [periplasm]. Phosphatidylserine transport via ABC system (n-C14:1, periplasm), no gene assigned.
- ATP [cytosol] + H2O [cytosol] + Phosphatidylserine (dihexadecanoyl, n-C16:0) [cytosol] <=> ADP [cytosol] + H+ [cytosol] + Phosphate [cytosol] + Phosphatidylserine (dihexadecanoyl, n-C16:0) [periplasm]. Phosphatidylserine transport via ABC system (n-C16:0, periplasm), no gene assigned.
- ATP [cytosol] + H2O [cytosol] + Phosphatidylserine (dihexadec-9-enoyl, n-C16:1) [cytosol] <=> ADP [cytosol] + H+ [cytosol] + Phosphate [cytosol] + Phosphatidylserine (dihexadec-9-enoyl, n-C16:1) [periplasm]. Phosphatidylserine transport via ABC system (n-C16:1, periplasm), no gene assigned.
- ATP [cytosol] + H2O [cytosol] + Phosphatidylserine (dioctadecanoyl, n-C18:0) [cytosol] <=> ADP [cytosol] + H+ [cytosol] + Phosphate [cytosol] + Phosphatidylserine (dioctadecanoyl, n-C18:0) [periplasm]. Phosphatidylserine transport via ABC system (n-C18:0, periplasm), no gene assigned.
- ATP [cytosol] + H2O [cytosol] + Phosphatidylserine (dioctadec-11-enoyl, n-C18:1) [cytosol] <=> ADP [cytosol] + H+ [cytosol] + Phosphate [cytosol] + Phosphatidylserine (dioctadec-11-enoyl, n-C18:1) [periplasm]. Phosphatidylserine transport via ABC system (n-C18:1, periplasm), no gene assigned.
- H+ [periplasm] + Psicoselysine [periplasm] <=> H+ [cytosol] + Psicoselysine [cytosol]. Psicoselysine transport via proton symport (periplasm), no gene assigned.
- ATP [cytosol] + H2O [cytosol] + Putrescine [periplasm] <=> ADP [cytosol] + H+ [cytosol] + Phosphate [cytosol] + Putrescine [cytosol]. Putrescine transport via ABC system (periplasm) (EC 3.6.3.31), no gene assigned.
- Ornithine [cytosol] + Putrescine [periplasm] <=> Putrescine [cytosol] + Ornithine [periplasm]. Putrescine/ornithine antiporter (periplasm), no gene assigned.
- Ornithine [cytosol] + L-Arginine [periplasm] <=> L-Arginine [cytosol] + Ornithine [periplasm]. Arginine/ornithine antiporter (periplasm), no gene assigned.
- ATP [cytosol] + H2O [cytosol] + L-Arginine [periplasm] <=> ADP [cytosol] + L-Arginine [cytosol] + H+ [cytosol] + Phosphate [cytosol]. L-arginine transport via ABC system (periplasm) (EC 3.6.3.21), no gene assigned.
- Agmatine [cytosol] + L-Arginine [periplasm] <=> L-Arginine [cytosol] + Agmatine [periplasm]. Arginine/agmatine antiport (periplasm), no gene assigned.
- L-Arginine [cytosol] + H+ [periplasm] <=> H+ [cytosol] + L-Arginine [periplasm]. L-arginine transport out via proton antiport (cytoplasm to periplasm), no gene assigned.
- ATP [cytosol] + H2O [cytosol] + Ornithine [periplasm] <=> ADP [cytosol] + H+ [cytosol] + Ornithine [cytosol] + Phosphate [cytosol]. Ornithine transport via ABC system (periplasm) (EC 3.6.3.21), no gene assigned.
- H+ [periplasm] + Putrescine [periplasm] <=> H+ [cytosol] + Putrescine [cytosol]. Putrescine transport in via proton symport, no gene assigned.
- P-methyltoluene [periplasm] <=> P-methyltoluene [cytosol]. P XYLtpp, no gene assigned.
- Pyridoxamine [periplasm] <=> Pyridoxamine [cytosol]. Pyridoxamine import, no gene assigned.
- Pyridoxine [periplasm] <=> Pyridoxine [cytosol]. Pyridoxine import, no gene assigned.
- Pyridoxal [periplasm] <=> Pyridoxal [cytosol]. Pyridoxal import, no gene assigned.
- Quinate [periplasm] <=> Quinate [cytosol]. Quinate transport (periplasm), no gene assigned.
- H+ [periplasm] + Quinate [periplasm] <=> H+ [cytosol] + Quinate [cytosol]. Quinateproton symport transport, no gene assigned.
- Residual-atoms-of-reaction-DMBZIDSYN [periplasm] <=> Residual-atoms-of-reaction-DMBZIDSYN [cytosol]. Residual atoms of reaction DMBZIDSYN facilitated transport periplasm, no gene assigned.
- ATP [cytosol] + H2O [cytosol] + D-Ribose [periplasm] <=> ADP [cytosol] + H+ [cytosol] + Phosphate [cytosol] + D-Ribose [cytosol]. D-ribose transport via ABC system (periplasm) (EC 3.6.3.17), no gene assigned.
- H+ [periplasm] + L-Rhamnose [periplasm] <=> H+ [cytosol] + L-Rhamnose [cytosol]. L-rhamnose transport via proton symport (periplasm), no gene assigned.
- ATP [cytosol] + H2O [cytosol] + Salmochelin-S4 [cytosol] <=> ADP [cytosol] + H+ [cytosol] + Phosphate [cytosol] + Salmochelin-S4 [periplasm]. Salmochelin S4 transport via ABC system periplasm, no gene assigned.
- Salmochelin-SX [periplasm] <=> Salmochelin-SX [cytosol]. Salmochelin SX facilitated transport periplasm, no gene assigned.
- H+ [periplasm] + L-Serine [periplasm] <=> H+ [cytosol] + L-Serine [cytosol]. L-serine reversible transport via proton symport (periplasm), no gene assigned.
- Sodium [periplasm] + L-Serine [periplasm] <=> Sodium [cytosol] + L-Serine [cytosol]. L-serine via sodium symport (periplasm), no gene assigned.
- H+ [periplasm] + Shikimate [periplasm] <=> H+ [cytosol] + Shikimate [cytosol]. Shikimate transport in via proton symport (periplasm), no gene assigned.
- ATP [cytosol] + H2O [cytosol] + Sulfite [periplasm] <=> ADP [cytosol] + H+ [cytosol] + Phosphate [cytosol] + Sulfite [cytosol]. Sulfite transport via ABC system (periplasm), no gene assigned.
- ATP [cytosol] + H2O [cytosol] + Sulfoacetate [periplasm] <=> ADP [cytosol] + H+ [cytosol] + Phosphate [cytosol] + Sulfoacetate [cytosol]. Sulfoacetate transport via ABC system (periplasm), no gene assigned.
- Trans 4 Hydroxycinnamate [periplasm] <=> Trans 4 Hydroxycinnamate [cytosol]. T4HCINNM transport via diffusion  periplasm, no gene assigned.
- ATP [cytosol] + H2O [cytosol] + Taurine [periplasm] <=> ADP [cytosol] + H+ [cytosol] + Phosphate [cytosol] + Taurine [cytosol]. Taurine transport via ABC system (periplasm) (EC 3.6.3.36), no gene assigned.
- Fused thiol:disulfide interchange protein (reduced) [cytosol] + Protein disulfide isomerase II (oxidized) [periplasm] <=> Fused thiol:disulfide interchange protein (oxidized) [cytosol] + Protein disulfide isomerase II (reduced) [periplasm]. Thiol:disulfide reductase (DsbC), no gene assigned.
- Fused thiol:disulfide interchange protein (reduced) [cytosol] + Periplasmic disulfide isomerase/thiol-disulphide oxidase (oxidized) [periplasm] <=> Fused thiol:disulfide interchange protein (oxidized) [cytosol] + Periplasmic disulfide isomerase/thiol-disulphide oxidase (reduced) [periplasm]. Thiol:disulfide reductase (DsbG), no gene assigned.
- ATP [cytosol] + H2O [cytosol] + Thiamin [periplasm] <=> ADP [cytosol] + H+ [cytosol] + Phosphate [cytosol] + Thiamin [cytosol]. Thiamine transport via ABC system (periplasm), no gene assigned.
- H+ [periplasm] + Thymidine [periplasm] <=> H+ [cytosol] + Thymidine [cytosol]. Thymidine transport in via proton symport (periplasm), no gene assigned.
- Thymine [cytosol] + H+ [periplasm] <=> H+ [cytosol] + Thymine [periplasm]. Thymine transport out via proton antiport (periplasm), no gene assigned.
- H+ [periplasm] + Toluene [periplasm] <=> H+ [cytosol] + Toluene [cytosol]. Toluene transport in via proton symport, no gene assigned.
- Toluene [periplasm] <=> Toluene [cytosol]. Toluene transport via diffusion, no gene assigned.
- H+ [periplasm] + L-Tryptophan [periplasm] <=> H+ [cytosol] + L-Tryptophan [cytosol]. L-tryptophan reversible transport via proton symport (periplasm), no gene assigned.
- H+ [periplasm] + L-Tyrosine [periplasm] <=> H+ [cytosol] + L-Tyrosine [cytosol]. L-tyrosine reversible transport via proton symport (periplasm), no gene assigned.
- H+ [periplasm] + 4-Hydroxybenzoate [periplasm] <=> 4-Hydroxybenzoate [cytosol] + H+ [cytosol]. UHBZ1t LPAREN pp RPAREN, no gene assigned.
- H+ [periplasm] + Uracil [periplasm] <=> H+ [cytosol] + Uracil [cytosol]. Uracil transport in via proton symport (periplasm), no gene assigned.
- Urea [periplasm] <=> Urea [cytosol]. Urea transport via facilitate diffusion (periplasm), no gene assigned.
- H+ [periplasm] + Uridine [periplasm] <=> H+ [cytosol] + Uridine [cytosol]. Uridine transport in via proton symport (periplasm), no gene assigned.
- ATP [cytosol] + H2O [cytosol] + L-Valine [periplasm] <=> ADP [cytosol] + H+ [cytosol] + Phosphate [cytosol] + L-Valine [cytosol]. L-valine transport via ABC system (periplasm), no gene assigned.
- H+ [periplasm] + L-Valine [periplasm] <=> H+ [cytosol] + L-Valine [cytosol]. L-valine reversible transport via proton symport (periplasm), no gene assigned.
- H+ [periplasm] + Vanillate [periplasm] <=> H+ [cytosol] + Vanillate [cytosol]. Vanillateproton symport transport, no gene assigned.
- H+ [periplasm] + Vanillin [periplasm] <=> H+ [cytosol] + Vanillin [cytosol]. Vanillinproton symport transport, no gene assigned.
- H+ [periplasm] + Xanthine [periplasm] <=> H+ [cytosol] + Xanthine [cytosol]. Xanthine transport in via proton symport (periplasm), no gene assigned.
- Xanthine [periplasm] <=> Xanthine [cytosol]. Xanthine reversible transport (periplasm), no gene assigned.
- H+ [periplasm] + Xanthosine [periplasm] <=> H+ [cytosol] + Xanthosine [cytosol]. Xanthosine transport via proton symport (periplasm), no gene assigned.
- ATP [cytosol] + H2O [cytosol] + D-Xylose [periplasm] <=> ADP [cytosol] + H+ [cytosol] + Phosphate [cytosol] + D-Xylose [cytosol]. D-xylose transport via ABC system (periplasm), no gene assigned.
- H+ [periplasm] + D-Xylose [periplasm] <=> H+ [cytosol] + D-Xylose [cytosol]. D-xylose transport in via proton symport (periplasm), no gene assigned.
- H+ [periplasm] + L-Xylulose [periplasm] <=> H+ [cytosol] + L-Xylulose [cytosol]. L-xylulose transport in via proton symport (periplasm), no gene assigned.
- Acetate [cytosol] + H+ [cytosol] <=> Acetate [periplasm] + H+ [periplasm]. Acetate transport out via proton symport (periplasm), no gene assigned.
- Acetate [periplasm] + H+ [periplasm] <=> Acetate [cytosol] + H+ [cytosol]. Acetate reversible transport via proton symport (periplasm), no gene assigned.
- Acetate [periplasm] + Sodium [periplasm] <=> Acetate [cytosol] + Sodium [cytosol]. Na+/Acetate symport (periplasm), no gene assigned.
- ATP [cytosol] + H2O [cytosol] + L-Arabinose [periplasm] <=> ADP [cytosol] + L-Arabinose [cytosol] + H+ [cytosol] + Phosphate [cytosol]. L-arabinose transport via ABC system (periplasm) (EC 3.6.3.17), no gene assigned.
- L-Arabinose [periplasm] + H+ [periplasm] <=> L-Arabinose [cytosol] + H+ [cytosol]. L-arabinose transport via proton symport (periplasm), no gene assigned.
- L-Arabinose [cytosol] + H+ [periplasm] <=> H+ [cytosol] + L-Arabinose [periplasm]. L-arabinose transport via proton antiport (periplasm), no gene assigned.
- H+ [periplasm] + Arsenate [periplasm] <=> Arsenate [cytosol] + H+ [cytosol]. Arsenate reversible transport via symport (periplasm), no gene assigned.
- Arsenate [cytosol] + Sodium [periplasm] <=> Sodium [cytosol] + Arsenate [periplasm]. Arsenate transporter via sodium antiport (periplasm), no gene assigned.
- ATP [cytosol] + Calcium [cytosol] + H2O [cytosol] <=> ADP [cytosol] + H+ [cytosol] + Phosphate [cytosol] + Calcium [periplasm]. Calcium transport via ABC system (periplasm) (EC 3.6.3.8), no gene assigned.
- ATP [cytosol] + H2O [cytosol] + Calcium [periplasm] <=> ADP [cytosol] + Calcium [cytosol] + H+ [cytosol] + Phosphate [cytosol]. Calcium transport via ABC system (periplasm) (EC 3.6.3.8), no gene assigned.
- 1,5-Diaminopentane [cytosol] + H+ [periplasm] + L-Lysine [periplasm] <=> H+ [cytosol] + L-Lysine [cytosol] + 1,5-Diaminopentane [periplasm]. Lysine/Cadaverine antiporter (periplasm), no gene assigned.
- ATP [cytosol] + H2O [cytosol] + L-Lysine [periplasm] <=> ADP [cytosol] + H+ [cytosol] + L-Lysine [cytosol] + Phosphate [cytosol]. L-lysine transport via ABC system (periplasm) (EC 3.6.3.21), no gene assigned.
- H+ [periplasm] + L-Lysine [periplasm] <=> H+ [cytosol] + L-Lysine [cytosol]. L-lysine transport in via proton symport (periplasm), no gene assigned.
- L-Lysine [cytosol] + H+ [periplasm] <=> H+ [cytosol] + L-Lysine [periplasm]. L-lysine transport out via proton antiport (cytoplasm to periplasm), no gene assigned.
- Cadmium [cytosol] + H+ [periplasm] + Potassium [periplasm] <=> H+ [cytosol] + Potassium [cytosol] + Cadmium [periplasm]. Cadmium (Cd+2) transport out via proton antiport (periplasm), no gene assigned.
- Co2+ [cytosol] + H+ [periplasm] + Potassium [periplasm] <=> H+ [cytosol] + Potassium [cytosol] + Co2+ [periplasm]. Cobalt transport out via proton antiporter (periplasm), no gene assigned.
- Fe2+ [cytosol] + H+ [periplasm] + Potassium [periplasm] <=> H+ [cytosol] + Potassium [cytosol] + Fe2+ [periplasm]. Iron(II) transport out via antiport (periplasm), no gene assigned.
- GTP [cytosol] + H2O [cytosol] + Fe2+ [periplasm] <=> Fe2+ [cytosol] + GDP [cytosol] + H+ [cytosol] + Phosphate [cytosol]. Iron (II) transport via ABC system (GTP) (periplasm), no gene assigned.
- ATP [cytosol] + H2O [cytosol] + Potassium [periplasm] <=> ADP [cytosol] + Potassium [cytosol] + Phosphate [cytosol] + H+ [periplasm]. H+/K+ gastric/non-gastric P-ATPase and ABC ATPase (periplasm) (EC 3.6.3.12), no gene assigned.
- Potassium [cytosol] + Ammonium [periplasm] <=> Ammonium [cytosol] + Potassium [periplasm]. Ammonium transport out via K+ antiport (periplasm), no gene assigned.
- Nickel [cytosol] + H+ [periplasm] + Potassium [periplasm] <=> H+ [cytosol] + Potassium [cytosol] + Nickel [periplasm]. Nickel transport out via antiport (periplasm), no gene assigned.
- Zinc [cytosol] + H+ [periplasm] + Potassium [periplasm] <=> H+ [cytosol] + Potassium [cytosol] + Zinc [periplasm]. Zinc transport out via antiport (periplasm), no gene assigned.
- ATP [cytosol] + H2O [cytosol] + Chromate [periplasm] <=> ADP [cytosol] + H+ [cytosol] + Phosphate [cytosol] + Chromate [cytosol]. Chromate transport via ABC system (periplasm), no gene assigned.
- H+ [periplasm] + Chromate [cytosol] <=> H+ [cytosol] + Chromate [periplasm]. Chromate transport out via proton antiport (cytoplasm to periplasm), no gene assigned.
- ATP [cytosol] + L-Cysteine [cytosol] + H2O [cytosol] <=> ADP [cytosol] + H+ [cytosol] + Phosphate [cytosol] + L-Cysteine [periplasm]. L-cysteine export via ABC system (cytoplasm to periplasm) (EC 3.6.3.21), no gene assigned.
- ATP [cytosol] + H2O [cytosol] + L-Cysteine [periplasm] <=> ADP [cytosol] + L-Cysteine [cytosol] + H+ [cytosol] + Phosphate [cytosol]. L-cysteine uptake via ABC system (periplasm) (EC 3.6.3.21), no gene assigned.
- L-Cysteine [cytosol] <=> L-Cysteine [periplasm]. L-cysteine export via facilitated transport, no gene assigned.
- ATP [cytosol] + H2O [cytosol] + D Arabinose [periplasm] <=> ADP [cytosol] + H+ [cytosol] + Phosphate [cytosol] + D Arabinose [cytosol]. D-arabinose transport via ABC system (periplasm), no gene assigned.
- H+ [periplasm] + D Arabinose [periplasm] <=> H+ [cytosol] + D Arabinose [cytosol]. D-arabinose transport via proton symport (periplasm), no gene assigned.
- H+ [periplasm] + D Arabinose [cytosol] <=> H+ [cytosol] + D Arabinose [periplasm]. D-arabinose transport via proton antiport (periplasm), no gene assigned.
- Formate [periplasm] + H+ [periplasm] <=> Formate [cytosol] + H+ [cytosol]. Formate transport via proton symport (uptake only, periplasm), no gene assigned.
- Formate [cytosol] <=> Formate [periplasm]. Formate transport via diffusion (cytoplasm to periplasm), no gene assigned.
- Formate [cytosol] + Oxalate [periplasm] <=> Oxalate [cytosol] + Formate [periplasm]. Oxalate:Formate antiporter (periplasm), no gene assigned.
- ATP [cytosol] + Reduced glutathione [cytosol] + H2O [cytosol] <=> ADP [cytosol] + H+ [cytosol] + Phosphate [cytosol] + Reduced glutathione [periplasm]. Glutathione export via ABC system (cytoplasm to periplasm), no gene assigned.
- ATP [cytosol] + H2O [cytosol] + Reduced glutathione [periplasm] <=> ADP [cytosol] + Reduced glutathione [cytosol] + H+ [cytosol] + Phosphate [cytosol]. Reduced glutathione via ABC system (periplasm), no gene assigned.
- H+ [cytosol] + Indole [cytosol] <=> H+ [periplasm] + Indole [periplasm]. Indole transport via proton symport, irreversible (periplasm), no gene assigned.
- H+ [periplasm] + Indole [periplasm] <=> H+ [cytosol] + Indole [cytosol]. Indole transport via proton symport, reversible (periplasm), no gene assigned.
- Lactose [cytosol] + H+ [periplasm] <=> H+ [cytosol] + Lactose [periplasm]. Lactose transport via proton aniport (periplasm), no gene assigned.
- H+ [periplasm] + Lactose [periplasm] <=> H+ [cytosol] + Lactose [cytosol]. Lactose transport via proton symport (periplasm), no gene assigned.
- H+ [periplasm] + Melibiose [periplasm] <=> H+ [cytosol] + Melibiose [cytosol]. Melibiose transport in via symport (periplasm), no gene assigned.
- Melibiose [cytosol] + H+ [periplasm] <=> H+ [cytosol] + Melibiose [periplasm]. Melibiose transport in via antiport (periplasm), no gene assigned.
- ATP [cytosol] + H2O [cytosol] + Spermidine [periplasm] <=> ADP [cytosol] + H+ [cytosol] + Phosphate [cytosol] + Spermidine [cytosol]. Spermidine transport via ABC system (periplasm) (EC 3.6.3.31), no gene assigned.
- Spermidine [cytosol] + H+ [periplasm] <=> H+ [cytosol] + Spermidine [periplasm]. Spermidine transport out via proton antiport (periplasm), no gene assigned.
- ATP [cytosol] + H2O [cytosol] + L-Threonine [periplasm] <=> ADP [cytosol] + H+ [cytosol] + Phosphate [cytosol] + L-Threonine [cytosol]. L-threonine transport via ABC system (periplasm), no gene assigned.
- L-Threonine [cytosol] + H+ [periplasm] <=> H+ [cytosol] + L-Threonine [periplasm]. L-threonine efflux transport via proton antiport (periplasm), no gene assigned.
- H+ [periplasm] + L-Threonine [periplasm] <=> H+ [cytosol] + L-Threonine [cytosol]. L-threonine reversible transport via proton symport (periplasm), no gene assigned.
- Sodium [periplasm] + L-Threonine [periplasm] <=> Sodium [cytosol] + L-Threonine [cytosol]. L-threonine  via sodium symport (periplasm), no gene assigned.